One subsystem of Path2Models BMID000000140293, a genome-scale metabolic model of Cellvibrio japonicus (strain Ueda107): 22 reactions and 18 genes.
The model assigns no subsystems; reactions are grouped by the KEGG pathway of their KEGG reaction, so a group may be only a fragment of its pathway. Arrows are two-way because the pipeline did not curate directions.

- H(+) + S-adenosyl-L-homocysteine + 2-Polyprenyl-6-methoxyphenol <-> S-adenosyl-L-methionine + 2-Polyprenyl-6-hydroxyphenol in the intracellular. S-adenosyl-L-methionine:3-polyprenylcatechol 1-O-methyltransferase (EC 2.1.1.222), encoded by CJA_2128. KEGG R08769.
- H2O + NADP(+) + 2-Polyprenyl-6-hydroxyphenol <-> H(+) + dioxygen + 2-Polyprenylphenol + NADPH in the intracellular. 2-polyprenylphenol,NADPH:oxygen oxidoreductase (6-hydroxylating), encoded by CJA_3645. KEGG R08768.
- H(+) + 4-Hydroxy-3-polyprenylbenzoate <-> CO(2) + 2-Polyprenylphenol in the intracellular. 4-hydroxy-3-polyprenylbenzoate carboxy-lyase (EC 4.1.1.-), encoded by CJA_0362 or CJA_2966. KEGG R04985.
- H(+) + 4-hydroxy-3-octaprenylbenzoate <-> CO(2) + 2-octaprenylphenol in the intracellular. 3-octaprenyl-4-hydroxybenzoate carboxy-lyase (EC 4.1.1.-), encoded by CJA_0362 or CJA_2966 or MetaCyc_GHIT_362_MONOMER or MetaCyc_GHIT_2957_MONOMER. KEGG R04986.
- 3-(all-trans-octaprenyl)benzene-1,2-diol + H2O + NADP(+) <-> H(+) + 2-octaprenylphenol + dioxygen + NADPH in the intracellular. R04987 (EC 1.14.13.-), encoded by CJA_3645 or MetaCyc_GHIT_3634_MONOMER. KEGG R04987.
- H2O + NADP(+) + 2-Polyprenyl-3-methyl-5-hydroxy-6-methoxy-1,4-benzoquinone <-> H(+) + dioxygen + NADPH + 2-Polyprenyl-3-methyl-6-methoxy-1,4-benzoquinone in the intracellular. R08775 (EC 1.14.13.-), encoded by CJA_2656. KEGG R08775.
- S-adenosyl-L-homocysteine + 2-Polyprenyl-3-methyl-6-methoxy-1,4-benzoquinone <-> S-adenosyl-L-methionine + 2-Polyprenyl-6-methoxy-1,4-benzoquinone in the intracellular. R08774 (EC 2.1.1.201), encoded by CJA_0102 or CJA_3643. KEGG R08774.
- H(+) + 2-methoxy-6-(all-trans-octaprenyl)phenol + S-adenosyl-L-homocysteine <-> S-adenosyl-L-methionine + 3-(all-trans-octaprenyl)benzene-1,2-diol in the intracellular. S-adenosyl-L-methionine:3-(all-trans-octaprenyl)benzene-1,2-diol 2-O-methyltransferase (EC 2.1.1.222, 2.1.1.64), encoded by CJA_2128 or MetaCyc_GHIT_2120_MONOMER. KEGG R04988.
- S-adenosyl-L-homocysteine + Ubiquinone <-> S-adenosyl-L-methionine + 2-Polyprenyl-3-methyl-5-hydroxy-6-methoxy-1,4-benzoquinone in the intracellular. R08781 (EC 2.1.1.114, 2.1.1.64), encoded by CJA_2128. KEGG R08781.
- H(+) + S-adenosyl-L-homocysteine + Ubiquinone-8 <-> S-adenosyl-L-methionine + 5-hydroxy-6-methoxy-3-methyl-2-octaprenyl-1,4-benzoquinone in the intracellular. R05614 (EC 2.1.1.64), encoded by CJA_2128. KEGG R05614.
- H(+) + Phylloquinone + S-adenosyl-L-homocysteine <-> S-adenosyl-L-methionine + demethylphylloquinone in the intracellular. R06859 (EC 2.1.1.163), encoded by CJA_0102 or CJA_3643. KEGG R06859.
- H(+) + S-adenosyl-L-homocysteine + Menaquinone <-> S-adenosyl-L-methionine + 2-Demethylmenaquinone in the intracellular. S-adenosyl-L-methione:demethylmenaquinone methyltransferase (EC 2.1.1.163), encoded by CJA_0102 or CJA_3643. KEGG R04993.
- H(+) + S-adenosyl-L-homocysteine + 2-Octaprenyl-3-methyl-6-methoxy-1,4-benzoquinone <-> S-adenosyl-L-methionine + 6-methoxy-2-octaprenyl-1,4-benzoquinone in the intracellular. methyltransferase (EC 2.1.1.163, 2.1.1.201), encoded by CJA_0102 or CJA_3643. KEGG R04990.
- H(+) + H2O + NADP(+) + 2-Hexaprenyl-3-methyl-5-hydroxy-6-methoxy-1,4-benzoquinone <-> H(+) + dioxygen + NADPH + 2-Hexaprenyl-3-methyl-6-methoxy-1,4-benzoquinone in the intracellular. R04984 (EC 1.14.13.-), encoded by CJA_2656. KEGG R04984.
- CO(2) + homogentisate <-> 3-(4-hydroxyphenyl)pyruvate + dioxygen in the intracellular. 4-Hydroxyphenylpyruvate:oxygen oxidoreductase (hydroxylating,decarboxylating) (EC 1.13.11.27), no gene assigned. KEGG R02521.
- 2-oxoglutarate + L-tyrosine zwitterion <-> 3-(4-hydroxyphenyl)pyruvate + L-glutamate in the intracellular. L-tyrosine:2-oxoglutarate aminotransferase (EC 2.6.1.1, 2.6.1.5, 2.6.1.57, 2.6.1.9), encoded by CJA_2895 or CJA_2901 or MetaCyc_GHIT_2886_MONOMER. KEGG R00734.
- H2O + 4-hydroxybenzoyl-CoA(4-) <-> H(+) + CoA + 4-hydroxybenzoate in the intracellular. 4-Hydroxybenzoyl-CoA hydrolase (EC 3.1.2.23), encoded by MetaCyc_GHIT_111_MONOMER. KEGG R01301.
- 4-hydroxybenzoate + pyruvate <-> chorismate(2-) in the intracellular. chorismate pyruvate-lyase (4-hydroxybenzoate-forming) (EC 4.1.3.40), encoded by CJA_0152 or MetaCyc_GHIT_152_MONOMER. KEGG R01302.
- H(+) + diphosphate(3-) + 4-Hydroxy-3-polyprenylbenzoate <-> 4-hydroxybenzoate + all-trans-Polyprenyl diphosphate in the intracellular. Polyisopentenylpyrolinate:4-hydroxybenzoate nonaprenyltransferase (EC 2.5.1.-, 2.5.1.39), encoded by CJA_0151. KEGG R05000.
- 4-hydroxybenzoate + all-trans-Octaprenyl diphosphate <-> diphosphate(3-) + 4-hydroxy-3-octaprenylbenzoate in the intracellular. all-trans-octaprenyl-diphosphate:4-hydroxybenzoate 3-octaprenyltransferase (EC 2.5.1.-, 2.5.1.39), encoded by CJA_0151. KEGG R05615.
- all-trans-Hexaprenyl diphosphate + 4-hydroxybenzoate <-> diphosphate(3-) + 3-hexaprenyl-4-hydroxybenzoate in the intracellular. R05616 (EC 2.5.1.-, 2.5.1.39), no gene assigned. KEGG R05616.
- H(+) + diphosphate(3-) + nonaprenyl-4-hydroxybenzoate <-> 4-hydroxybenzoate + Solanesyl diphosphate in the intracellular. solanesyl-diphosphate:4-hydroxybenzoate nonaprenyltransferase (EC 2.5.1.39), no gene assigned. KEGG R07273.

Genes: CJA_2128, MetaCyc_GHIT_2120_MONOMER, CJA_3645, MetaCyc_GHIT_3634_MONOMER, CJA_0362, CJA_2966, MetaCyc_GHIT_362_MONOMER, MetaCyc_GHIT_2957_MONOMER, CJA_0152, MetaCyc_GHIT_152_MONOMER, CJA_0151, CJA_0102, CJA_3643, CJA_2656, CJA_2895, CJA_2901, MetaCyc_GHIT_2886_MONOMER, MetaCyc_GHIT_111_MONOMER

Subsystem: Ubiquinone and other terpenoid-quinone biosynthesis